# Cardiolipin Biosynthesis CL(a-13:0/i-12:0/i-24:0/i-22:0) (SMP0045578, PW046484)

Organism: Homo sapiens
Category: Metabolite Pathway / Disease

## Summary
Cardiolipin (CL) is an important component of the inner mitochondrial membrane where it constitutes about 20% of the total lipid composition. It is essential for the optimal function of numerous enzymes that are involved in mitochondrial energy metabolism. (Wikipedia) Cardiolipin biosynthesis occurs mainly in the mitochondria, but there also exists an alternative synthesis route for CDP-diacylglycerol that takes place in the endoplasmic reticulum. This second route may supplement this pathway. All membrane-localized enzymes are coloured dark green in the image. First, dihydroxyacetone phosphate (or glycerone phosphate) from glycolysis is used by the cytosolic enzyme glycerol-3-phosphate dehydrogenase [NAD(+)] to synthesize sn-glycerol 3-phosphate. Second, the mitochondrial outer membrane enzyme glycerol-3-phosphate acyltransferase esterifies an acyl-group to the sn-1 position of sn-glycerol 3-phosphate to form 1-acyl-sn-glycerol 3-phosphate (lysophosphatidic acid or LPA). Third, the enzyme 1-acyl-sn-glycerol-3-phosphate acyltransferase converts LPA into phosphatidic acid (PA or 1,2-diacyl-sn-glycerol 3-phosphate) by esterifying an acyl-group to the sn-2 position of the glycerol backbone. PA is then transferred to the inner mitochondrial membrane to continue cardiolipin synthesis. Fourth, magnesium-dependent phosphatidate cytidylyltransferase catalyzes the conversion of PA into CDP-diacylglycerol. Fifth, CDP-diacylglycerol--glycerol-3-phosphate 3-phosphatidyltransferase synthesizes phosphatidylglycerophosphate (PGP). Sixth, phosphatidylglycerophosphatase and protein-tyrosine phosphatase dephosphorylates PGP to form phosphatidylglycerol (PG). Last, cardiolipin synthase catalyzes the synthesis of cardiolipin by transferring a phosphatidyl group from a second CDP-diacylglycerol to PG. It requires a divalent metal cation cofactor. Newly synthesized cardiolipins undergo remodeling, a process carried out by the enzyme tafazzin. A mutated tafazzin gene disrupts this post-synthetic remodeling and causes Barth syndrome (BTHS), an X-linked human disease (PMID: 16973164). BTHS patients seem to lack acyl specificity and consequently, many potential cardiolipin species can exist (PMID: 16226238).

## Reactions
1. NADH + Dihydroxyacetone phosphate + Hydrogen Ion => NAD + Glycerol 3-phosphate; catalyst: Glycerol-3-phosphate dehydrogenase [NAD(+)], cytoplasmic (GPD1)
2. Anteisotridecanoyl-CoA + Glycerol 3-phosphate => Coenzyme A + LPA(a-13:0/0:0); catalyst: Glycerol-3-phosphate acyltransferase 1, mitochondrial (GPAM)
3. Isododecanoyl-CoA + LPA(a-13:0/0:0) => Coenzyme A + PA(a-13:0/i-12:0); catalyst: 1-acyl-sn-glycerol-3-phosphate acyltransferase epsilon (AGPAT5)
4. PA(a-13:0/i-12:0) + Cytidine triphosphate => CDP-DG(a-13:0/i-12:0) + Pyrophosphate; catalyst: Phosphatidate cytidylyltransferase 2 (CDS2); EC 2.7.7.41
5. CDP-DG(a-13:0/i-12:0) + Glycerol 3-phosphate => Cytidine monophosphate + PGP(a-13:0/i-12:0); catalyst: CDP-diacylglycerol--glycerol-3-phosphate 3-phosphatidyltransferase, mitochondrial (PGS1); EC 2.7.8.5
6. Water + PGP(a-13:0/i-12:0) => PG(a-13:0/i-12:0) + Phosphate; catalyst: Phosphatidylglycerophosphatase and protein-tyrosine phosphatase 1 (PTPMT1)
7. CDP-DG(i-24:0/i-22:0) + PG(a-13:0/i-12:0) => Cytidine monophosphate + CL(a-13:0/i-12:0/i-24:0/i-22:0); catalyst: Cardiolipin synthase (CRLS1)

## Linked pathways
Glycolysis via Dihydroxyacetone phosphate

## Proteins
Phosphatidate cytidylyltransferase 2 (CDS2, O95674); Cardiolipin synthase (CRLS1, Q9UJA2); CDP-diacylglycerol--glycerol-3-phosphate 3-phosphatidyltransferase, mitochondrial (PGS1, Q32NB8); Glycerol-3-phosphate acyltransferase 1, mitochondrial (GPAM, Q9HCL2); Glycerol-3-phosphate dehydrogenase [NAD(+)], cytoplasmic (GPD1, P21695); Phosphatidylglycerophosphatase and protein-tyrosine phosphatase 1 (PTPMT1, Q8WUK0); 1-acyl-sn-glycerol-3-phosphate acyltransferase epsilon (AGPAT5, Q9NUQ2)

## Metabolites
Anteisotridecanoyl-CoA; CDP-DG(a-13:0/i-12:0); CDP-DG(i-24:0/i-22:0); CL(a-13:0/i-12:0/i-24:0/i-22:0); Coenzyme A; Cytidine monophosphate; Cytidine triphosphate; Dihydroxyacetone phosphate; Glycerol 3-phosphate; Hydrogen Ion; Isododecanoyl-CoA; LPA(a-13:0/0:0); NAD; NADH; PA(a-13:0/i-12:0); PG(a-13:0/i-12:0); PGP(a-13:0/i-12:0); Phosphate; Pyrophosphate; Water

## References
PMID 16678169, PMID 21173190, PMID 22409430, PMID 18238778, PMID 16460752, PMID 24549054, PMID 7772607, PMID 14702039, PMID 17974005